# Nucleotide metabolism - Cryptococcus deuterogattii
KEGG pathway cdeu01232
Organism: Cryptococcus deuterogattii (Eukaryotes > Fungi > Basidiomycetes > Tremellomycetes)
Derived from the reference map by orthology, which does not show that the pathway is active here.
Class: Pathway map

Deoxyribonucleotide biosynthesis, ADP/GDP/CDP/UDP => dATP/dGTP/dCTP/dUTP (module M00053, complete in this genome)
(1) ADP => dADP. dADP + Thioredoxin disulfide + H2O <=> Thioredoxin + ADP (R02017, EC 1.17.4.1). Catalysed by ribonucleoside-diphosphate reductase subunit M1: CNBG_5348; ribonucleoside-diphosphate reductase subunit M2: CNBG_3028, CNBG_3126.
(2) dADP <=> dATP. ATP + dADP <=> ADP + dATP (R01137, EC 2.7.4.6). Catalysed by nucleoside-diphosphate kinase: CNBG_1068, CNBG_3998.
(3) New starting compound: GDP => dGDP. dGDP + Thioredoxin disulfide + H2O <=> GDP + Thioredoxin (R02019, EC 1.17.4.1). Catalysed by ribonucleoside-diphosphate reductase subunit M1: CNBG_5348; ribonucleoside-diphosphate reductase subunit M2: CNBG_3028, CNBG_3126.
(4) dGDP <=> dGTP. ATP + dGDP <=> ADP + dGTP (R01857, EC 2.7.4.6). Catalysed by nucleoside-diphosphate kinase: CNBG_1068, CNBG_3998.
(5) New starting compound: CDP => dCDP. dCDP + Thioredoxin disulfide + H2O <=> Thioredoxin + CDP (R02024, EC 1.17.4.1). Catalysed by ribonucleoside-diphosphate reductase subunit M1: CNBG_5348; ribonucleoside-diphosphate reductase subunit M2: CNBG_3028, CNBG_3126.
(6) dCDP <=> dCTP. ATP + dCDP <=> ADP + dCTP (R02326, EC 2.7.4.6). Catalysed by nucleoside-diphosphate kinase: CNBG_1068, CNBG_3998.
(7) New starting compound: UDP <=> dUDP. dUDP + Thioredoxin disulfide + H2O <=> Thioredoxin + UDP (R02018, EC 1.17.4.1). Catalysed by ribonucleoside-diphosphate reductase subunit M1: CNBG_5348; ribonucleoside-diphosphate reductase subunit M2: CNBG_3028, CNBG_3126.
(8) dUDP <=> dUTP. ATP + dUDP <=> ADP + dUTP (R02331, EC 2.7.4.6). Catalysed by nucleoside-diphosphate kinase: CNBG_1068, CNBG_3998.

Pyrimidine deoxyribonucleotide biosynthesis, UDP => dTTP (module M00938, complete in this genome)
(1) UDP <=> dUDP. Reaction R02018 (CNBG_5348, CNBG_3028, CNBG_3126), as in step 7 of module M00053.
(2) dUDP <=> dUTP. Reaction R02331 (CNBG_1068, CNBG_3998), as in step 8 of module M00053.
(3) dUTP => dUMP. dUTP + H2O <=> dUMP + Diphosphate (R02100, EC 3.6.1.23). Catalysed by dUTP diphosphatase: CNBG_4848.
(4) dUMP => dTMP. dUMP + 5,10-Methylenetetrahydrofolate <=> Dihydrofolate + dTMP (R02101, EC 2.1.1.45). Catalysed by thymidylate synthase: CNBG_0965.
(5) dTMP => dTDP. ATP + dTMP <=> ADP + dTDP (R02094, EC 2.7.4.9). Catalysed by dTMP kinase: CNBG_3497.
(6) dTDP <=> dTTP. ATP + dTDP <=> ADP + dTTP (R02093, EC 2.7.4.6). Catalysed by nucleoside-diphosphate kinase: CNBG_1068, CNBG_3998.

Adenine ribonucleotide biosynthesis, IMP => ADP,ATP (module M00049, complete in this genome)
(1) IMP => N6-(1,2-Dicarboxyethyl)-AMP. GTP + IMP + L-Aspartate <=> GDP + Orthophosphate + N6-(1,2-Dicarboxyethyl)-AMP (R01135, EC 6.3.4.4). Catalysed by adenylosuccinate synthase: CNBG_3509.
(2) N6-(1,2-Dicarboxyethyl)-AMP => AMP. N6-(1,2-Dicarboxyethyl)-AMP <=> Fumarate + AMP (R01083, EC 4.3.2.2). Catalysed by adenylosuccinate lyase: CNBG_2326.
(3) AMP <=> ADP. ATP + AMP <=> 2 ADP (R00127, EC 2.7.4.3). Catalysed by adenylate kinase: CNBG_2947; adenylate kinase: CNBG_4276. Alternatively: Nucleoside triphosphate + AMP <=> NDP + ADP (R00333, EC 2.7.4.10). Catalysed by nucleoside-triphosphate--adenylate kinase: CNBG_6081.
(4) ADP <=> ATP. ATP + NDP <=> ADP + Nucleoside triphosphate (R00331, EC 2.7.4.6). Catalysed by nucleoside-diphosphate kinase: CNBG_1068, CNBG_3998.

Guanine ribonucleotide biosynthesis, IMP => GDP,GTP (module M00050, complete in this genome)
(1) IMP => Xanthosine 5'-phosphate. IMP + NAD+ + H2O <=> Xanthosine 5'-phosphate + NADH + H+ (R01130, EC 1.1.1.205). Catalysed by IMP dehydrogenase: CNBG_1468.
(2) Xanthosine 5'-phosphate => GMP. ATP + Xanthosine 5'-phosphate + Ammonia <=> AMP + Diphosphate + GMP (R01230, EC 6.3.5.2). Catalysed by GMP synthase (glutamine-hydrolysing): CNBG_3064. Alternatively: ATP + Xanthosine 5'-phosphate + L-Glutamine + H2O <=> AMP + Diphosphate + GMP + L-Glutamate (R01231, EC 6.3.5.2). Catalysed by GMP synthase (glutamine-hydrolysing): CNBG_3064.
(3) GMP <=> GDP. ATP + GMP <=> ADP + GDP (R00332, EC 2.7.4.8). Catalysed by guanylate kinase: CNBG_0929.
(4) GDP <=> GTP. ATP + GDP <=> ADP + GTP (R00330, EC 2.7.4.6). Catalysed by nucleoside-diphosphate kinase: CNBG_1068, CNBG_3998.

Pyrimidine ribonucleotide biosynthesis, UMP => UDP/UTP,CDP/CTP (module M00052, complete in this genome)
(1) UMP <=> UDP. ATP + UMP <=> ADP + UDP (R00158, EC 2.7.4.14). Catalysed by UMP-CMP kinase: CNBG_1615.
(2) UDP <=> UTP. ATP + UDP <=> ADP + UTP (R00156, EC 2.7.4.6). Catalysed by nucleoside-diphosphate kinase: CNBG_1068, CNBG_3998.
(3) UTP => CTP. ATP + UTP + Ammonia <=> ADP + Orthophosphate + CTP (R00571, EC 6.3.4.2). Catalysed by CTP synthase: CNBG_3697. Alternatively: ATP + UTP + L-Glutamine + H2O <=> ADP + Orthophosphate + CTP + L-Glutamate (R00573, EC 6.3.4.2). Catalysed by CTP synthase: CNBG_3697.
(4) CTP <=> CDP. ATP + CDP <=> ADP + CTP (R00570, EC 2.7.4.6). Catalysed by nucleoside-diphosphate kinase: CNBG_1068, CNBG_3998.

Guanine ribonucleotide degradation, GMP => Urate (module M00959, partly present)
(1) GMP => Guanosine. GMP + H2O <=> Guanosine + Orthophosphate (R01227, EC 3.1.3.5). Catalysed by 5'-nucleotidase: CNBG_1947.
(2) Guanosine <=> Guanine. Reaction R02147. No gene is listed for this step.
(3) Guanine => Xanthine. Guanine + H2O <=> Xanthine + Ammonia (R01676, EC 3.5.4.3). Catalysed by guanine deaminase: CNBG_5085.
(4) Xanthine => Urate. Reaction R02103 or R02107. No gene is listed for this step.

Further reactions
* AMP => IMP. AMP + H2O <=> IMP + Ammonia (R00181, EC 3.5.4.6). Catalysed by AMP deaminase: CNBG_3394.
* IMP => Inosine. IMP + H2O <=> Inosine + Orthophosphate (R01126, EC 3.1.3.5). Catalysed by 5'-nucleotidase: CNBG_1947.
* AMP => Adenosine. AMP + H2O <=> Adenosine + Orthophosphate (R00183, EC 3.1.3.5). Catalysed by 5'-nucleotidase: CNBG_1947.
* ADP => AMP. ADP + H2O <=> AMP + Orthophosphate (R00122, EC 3.6.1.5). Catalysed by Golgi apyrase: CNBG_1605.
* Adenine <=> AMP. AMP + Diphosphate <=> Adenine + 5-Phospho-alpha-D-ribose 1-diphosphate (R00190, EC 2.4.2.7). Catalysed by adenine phosphoribosyltransferase: CNBG_5977.
* GDP => GMP. GDP + H2O <=> GMP + Orthophosphate (R00328, EC 3.6.1.5). Catalysed by Golgi apyrase: CNBG_1605.
* dGMP => Deoxyguanosine. dGMP + H2O <=> Deoxyguanosine + Orthophosphate (R01968, EC 3.1.3.5, 3.1.3.89). Catalysed by 5'-nucleotidase: CNBG_1947; 5'-deoxynucleotidase: CNBG_0915.
* dGMP <=> dGDP. ATP + dGMP <=> ADP + dGDP (R02090, EC 2.7.4.8). Catalysed by guanylate kinase: CNBG_0929.
* CDP => CMP. CDP + H2O <=> CMP + Orthophosphate (R00514, EC 3.6.1.5). Catalysed by Golgi apyrase: CNBG_1605.
* Cytosine => Uracil. Cytosine + H2O <=> Uracil + Ammonia (R00974, EC 3.5.4.1). Catalysed by cytosine/creatinine deaminase: CNBG_1313.
* Uracil => UMP. UMP + Diphosphate <=> Uracil + 5-Phospho-alpha-D-ribose 1-diphosphate (R00966, EC 2.4.2.9). Catalysed by uracil phosphoribosyltransferase: CNBG_4048, CNBG_4055.
* UMP => Uridine. UMP + H2O <=> Uridine + Orthophosphate (R00963, EC 3.1.3.5). Catalysed by 5'-nucleotidase: CNBG_1947.
* Uridine => UMP. ATP + Uridine <=> ADP + UMP (R00964, EC 2.7.1.48). Catalysed by uridine kinase: CNBG_2238.
* Uridine => UMP. GTP + Uridine <=> GDP + UMP (R00968, EC 2.7.1.48). Catalysed by uridine kinase: CNBG_2238.
* CMP => Cytidine. CMP + H2O <=> Cytidine + Orthophosphate (R00511, EC 3.1.3.5). Catalysed by 5'-nucleotidase: CNBG_1947.
* Cytidine => CMP. ATP + Cytidine <=> ADP + CMP (R00513, EC 2.7.1.48). Catalysed by uridine kinase: CNBG_2238.
* CMP <=> CDP. ATP + CMP <=> ADP + CDP (R00512, EC 2.7.4.14). Catalysed by UMP-CMP kinase: CNBG_1615.
* Cytidine => CMP. GTP + Cytidine <=> GDP + CMP (R00517, EC 2.7.1.48). Catalysed by uridine kinase: CNBG_2238.
* Cytidine => Uridine. Cytidine + H2O <=> Uridine + Ammonia (R01878, EC 3.5.4.5). Catalysed by cytidine deaminase: CNBG_3530.
* dCMP => dUMP. dCMP + H2O <=> dUMP + Ammonia (R01663, EC 3.5.4.12). Catalysed by dCMP deaminase: CNBG_6090.
* dUMP => dUDP. ATP + dUMP <=> ADP + dUDP (R02098, EC 2.7.4.9). Catalysed by dTMP kinase: CNBG_3497.
* dUMP => Deoxyuridine. dUMP + H2O <=> Deoxyuridine + Orthophosphate (R02102, EC 3.1.3.5, 3.1.3.89). Catalysed by 5'-nucleotidase: CNBG_1947; 5'-deoxynucleotidase: CNBG_0915.
* dCMP => Deoxycytidine. dCMP + H2O <=> Deoxycytidine + Orthophosphate (R01664, EC 3.1.3.5, 3.1.3.89). Catalysed by 5'-nucleotidase: CNBG_1947; 5'-deoxynucleotidase: CNBG_0915.
* dCMP <=> dCDP. ATP + dCMP <=> ADP + dCDP (R01665, EC 2.7.4.14). Catalysed by UMP-CMP kinase: CNBG_1615.
* Deoxycytidine => Deoxyuridine. Deoxycytidine + H2O <=> Deoxyuridine + Ammonia (R02485, EC 3.5.4.5). Catalysed by cytidine deaminase: CNBG_3530.
* dTMP => Thymidine. dTMP + H2O <=> Thymidine + Orthophosphate (R01569, EC 3.1.3.5, 3.1.3.89). Catalysed by 5'-nucleotidase: CNBG_1947; 5'-deoxynucleotidase: CNBG_0915.
* dTDP => dTMP. dTDP + H2O <=> dTMP + Orthophosphate (R02092, EC 3.6.1.5). Catalysed by Golgi apyrase: CNBG_1605.
* dTTP => dTDP. dTTP + H2O <=> dTDP + Orthophosphate (R02095, EC 3.6.1.5). Catalysed by Golgi apyrase: CNBG_1605.
* Xanthosine 5'-phosphate => Xanthosine. Xanthosine 5'-phosphate + H2O <=> Xanthosine + Orthophosphate (R02719, EC 3.1.3.5). Catalysed by 5'-nucleotidase: CNBG_1947.
* ATP => ADP. ATP + H2O <=> ADP + Orthophosphate (R00086, EC 3.6.1.5). Catalysed by Golgi apyrase: CNBG_1605.
* GTP => GDP. GTP + H2O <=> GDP + Orthophosphate (R00335, EC 3.6.1.5). Catalysed by Golgi apyrase: CNBG_1605.
* UTP => UDP. UTP + H2O <=> UDP + Orthophosphate (R00159, EC 3.6.1.5). Catalysed by Golgi apyrase: CNBG_1605.
* CTP => CDP. CTP + H2O <=> CDP + Orthophosphate (R00569, EC 3.6.1.5). Catalysed by Golgi apyrase: CNBG_1605.
* XTP => Xanthosine 5'-phosphate. XTP + H2O <=> Xanthosine 5'-phosphate + Diphosphate (R02720, EC 3.6.1.66). Catalysed by XTP/dITP diphosphohydrolase: CNBG_0255.
* dIDP <=> dITP. ATP + dIDP <=> ADP + dITP (R03530, EC 2.7.4.6). Catalysed by nucleoside-diphosphate kinase: CNBG_1068, CNBG_3998.
* dITP => 2'-Deoxyinosine 5'-phosphate. dITP + H2O <=> 2'-Deoxyinosine 5'-phosphate + Diphosphate (R03531, EC 3.6.1.66). Catalysed by XTP/dITP diphosphohydrolase: CNBG_0255.
* 2'-Deoxyinosine 5'-phosphate => Deoxyinosine. 2'-Deoxyinosine 5'-phosphate + H2O <=> Deoxyinosine + Orthophosphate (R12958, EC 3.1.3.5, 3.1.3.89). Catalysed by 5'-nucleotidase: CNBG_1947; 5'-deoxynucleotidase: CNBG_0915.
* ITP => IDP. ITP + H2O <=> IDP + Orthophosphate (R00719, EC 3.6.1.5). Catalysed by Golgi apyrase: CNBG_1605.
* IDP <=> ITP. ATP + IDP <=> ADP + ITP (R00722, EC 2.7.4.6). Catalysed by nucleoside-diphosphate kinase: CNBG_1068, CNBG_3998.
* IDP => IMP. IDP + H2O <=> IMP + Orthophosphate (R00961, EC 3.6.1.5). Catalysed by Golgi apyrase: CNBG_1605.
* dAMP <=> dADP. ATP + dAMP <=> ADP + dADP (R01547, EC 2.7.4.3). Catalysed by adenylate kinase: CNBG_2947; adenylate kinase: CNBG_4276.
* dAMP => Deoxyadenosine. dAMP + H2O <=> Deoxyadenosine + Orthophosphate (R02088, EC 3.1.3.5, 3.1.3.89). Catalysed by 5'-nucleotidase: CNBG_1947; 5'-deoxynucleotidase: CNBG_0915.

Modules complete in this genome
* Adenine ribonucleotide biosynthesis, IMP => ADP,ATP (M00049)
* Guanine ribonucleotide biosynthesis, IMP => GDP,GTP (M00050)
* Pyrimidine ribonucleotide biosynthesis, UMP => UDP/UTP,CDP/CTP (M00052)
* Deoxyribonucleotide biosynthesis, ADP/GDP/CDP/UDP => dATP/dGTP/dCTP/dUTP (M00053)
* Pyrimidine deoxyribonucleotide biosynthesis, UDP => dTTP (M00938)
